# Lysine biosynthesis - Haemophilus influenzae R2866 (nontypeable)
KEGG pathway hiz00300
Organism: Haemophilus influenzae R2866 (nontypeable) (Prokaryotes > Bacteria > other Gammaproteobacteria > Haemophilus)
Projected from a reference pathway through KEGG orthologs, so not all of it need apply to this organism.
Class: Metabolism > Amino acid metabolism

## Lysine biosynthesis, succinyl-DAP pathway, aspartate => lysine (module M00016, partly present)
(1) L-Aspartate => 4-Phospho-L-aspartate. ATP + L-Aspartate <=> ADP + 4-Phospho-L-aspartate (R00480, EC 2.7.2.4). Catalysed by bifunctional aspartokinase / homoserine dehydrogenase 1: thrA (R2866_0512).
(2) 4-Phospho-L-aspartate => L-Aspartate 4-semialdehyde. L-Aspartate 4-semialdehyde + Orthophosphate + NADP+ <=> 4-Phospho-L-aspartate + NADPH + H+ (R02291, EC 1.2.1.11). Catalysed by aspartate-semialdehyde dehydrogenase: asd (R2866_1833).
(3) L-Aspartate 4-semialdehyde => (2S,4S)-4-Hydroxy-2,3,4,5-tetrahydrodipicolinate. L-Aspartate 4-semialdehyde + Pyruvate <=> (2S,4S)-4-Hydroxy-2,3,4,5-tetrahydrodipicolinate + H2O (R10147, EC 4.3.3.7). Catalysed by 4-hydroxy-tetrahydrodipicolinate synthase: dapA (R2866_0330).
(4) (2S,4S)-4-Hydroxy-2,3,4,5-tetrahydrodipicolinate => 2,3,4,5-Tetrahydrodipicolinate. 2,3,4,5-Tetrahydrodipicolinate + NAD+ + H2O <=> (2S,4S)-4-Hydroxy-2,3,4,5-tetrahydrodipicolinate + NADH + H+ (R04198, EC 1.17.1.8). Catalysed by 4-hydroxy-tetrahydrodipicolinate reductase: dapB (R2866_0890). Alternatively: 2,3,4,5-Tetrahydrodipicolinate + NADP+ + H2O <=> (2S,4S)-4-Hydroxy-2,3,4,5-tetrahydrodipicolinate + NADPH + H+ (R04199, EC 1.17.1.8). Catalysed by 4-hydroxy-tetrahydrodipicolinate reductase: dapB.
(5) 2,3,4,5-Tetrahydrodipicolinate => N-Succinyl-2-L-amino-6-oxoheptanedioate. Succinyl-CoA + 2,3,4,5-Tetrahydrodipicolinate + H2O <=> CoA + N-Succinyl-2-L-amino-6-oxoheptanedioate (R04365, EC 2.3.1.117). Catalysed by 2,3,4,5-tetrahydropyridine-2,6-dicarboxylate N-succinyltransferase: dapD (R2866_1173).
(6) N-Succinyl-2-L-amino-6-oxoheptanedioate <=> N-Succinyl-LL-2,6-diaminoheptanedioate. Reaction R04475. No gene is listed for this step.
(7) N-Succinyl-LL-2,6-diaminoheptanedioate => LL-2,6-Diaminoheptanedioate. N-Succinyl-LL-2,6-diaminoheptanedioate + H2O <=> Succinate + LL-2,6-Diaminoheptanedioate (R02734, EC 3.5.1.18). Catalysed by succinyl-diaminopimelate desuccinylase: dapE (R2866_0500).
(8) LL-2,6-Diaminoheptanedioate <=> meso-2,6-Diaminoheptanedioate (R02735, EC 5.1.1.7). Catalysed by diaminopimelate epimerase: dapF (R2866_1646).
(9) meso-2,6-Diaminoheptanedioate => L-Lysine. meso-2,6-Diaminoheptanedioate <=> L-Lysine + CO2 (R00451, EC 4.1.1.20). Catalysed by diaminopimelate decarboxylase: lysA (R2866_1666).

## Further reactions
* meso-2,6-Diaminoheptanedioate => UDP-N-acetylmuramoyl-L-alanyl-gamma-D-glutamyl-meso-2,6-diaminopimelate. ATP + UDP-N-acetylmuramoyl-L-alanyl-D-glutamate + meso-2,6-Diaminoheptanedioate <=> ADP + Orthophosphate + UDP-N-acetylmuramoyl-L-alanyl-gamma-D-glutamyl-meso-2,6-diaminopimelate (R02788, EC 6.3.2.13). Catalysed by UDP-N-acetylmuramoyl-L-alanyl-D-glutamate--2,6-diaminopimelate ligase: murE (R2866_1268).
* UDP-N-acetylmuramoyl-L-alanyl-gamma-D-glutamyl-meso-2,6-diaminopimelate => UDP-N-acetylmuramoyl-L-alanyl-D-glutamyl-6-carboxy-L-lysyl-D-alanyl-D-alanine. ATP + UDP-N-acetylmuramoyl-L-alanyl-gamma-D-glutamyl-meso-2,6-diaminopimelate + D-Alanyl-D-alanine <=> ADP + Orthophosphate + UDP-N-acetylmuramoyl-L-alanyl-D-glutamyl-6-carboxy-L-lysyl-D-alanyl-D-alanine (R04617, EC 6.3.2.10). Catalysed by UDP-N-acetylmuramoyl-tripeptide--D-alanyl-D-alanine ligase: murF (R2866_1267).
* L-Homoserine <=> L-Aspartate 4-semialdehyde. L-Homoserine + NAD+ <=> L-Aspartate 4-semialdehyde + NADH + H+ (R01773, EC 1.1.1.3). Catalysed by bifunctional aspartokinase / homoserine dehydrogenase 1: thrA.
* L-Homoserine <=> L-Aspartate 4-semialdehyde. L-Homoserine + NADP+ <=> L-Aspartate 4-semialdehyde + NADPH + H+ (R01775, EC 1.1.1.3). Catalysed by bifunctional aspartokinase / homoserine dehydrogenase 1: thrA.
